Lysine biosynthesis in Clavibacter michiganensis subsp. michiganensis (strain NCPPB 382)
Subsystem of Path2Models BMID000000140350, a genome-scale metabolic model of Clavibacter michiganensis subsp. michiganensis (strain NCPPB 382). It holds 15 reactions and 14 genes.
The model assigns no subsystems; reactions are grouped by the KEGG pathway of their KEGG reaction, so a group may be only a fragment of its pathway. Arrows are two-way because the pipeline did not curate directions.

1. ATP:L-aspartate 4-phosphotransferase (MNXR861_i), EC 2.7.2.4
   ATP + L-aspartate(1-) <=> 4-phosphonato-L-aspartic acid(2-) + ADP  (intracellular)
   Genes: CMM_0902
   KEGG R00480

2. L-Aspartate-4-semialdehyde:NADP+ oxidoreductase (phosphorylating) (MNXR832_i), EC 1.2.1.11
   H(+) + 4-phosphonato-L-aspartic acid(2-) + NADPH <=> L-aspartate 4-semialdehyde + NADP(+) + phosphate  (intracellular)
   Genes: CMM_0903
   KEGG R02291

3. L-Homoserine:NAD+ oxidoreductase (MNXR3044_i), EC 1.1.1.3
   H(+) + NADH(2-) + L-aspartate 4-semialdehyde <=> L-homoserine zwitterion + NAD(+)  (intracellular)
   Genes: CMM_1153
   KEGG R01773

4. L-homoserine:NADP+ oxidoreductase (MNXR3045_i), EC 1.1.1.3
   H(+) + L-aspartate 4-semialdehyde + NADPH <=> L-homoserine zwitterion + NADP(+)  (intracellular)
   Genes: CMM_1153
   KEGG R01775

5. 2,3,4,5-Tetrahydrodipicolinate:NADP+ oxidoreductase (MNXR1556_i), EC 1.3.1.26
   H(+) + NADPH + (S)-2,3-dihydrodipicolinate <=> (S)-2,3,4,5-tetrahydrodipicolinate(2-) + NADP(+)  (intracellular)
   Genes: CMM_2040
   KEGG R04199

6. 2,3,4,5-Tetrahydrodipicolinate:NAD+ oxidoreductase (MNXR15595_i), EC 1.3.1.26
   H(+) + NADH(2-) + (S)-2,3-dihydrodipicolinate <=> (S)-2,3,4,5-tetrahydrodipicolinate(2-) + NAD(+)  (intracellular)
   Genes: CMM_2040
   KEGG R04198

7. Succinyl-CoA:2,3,4,5-tetrahydropyridine-2,6-dicarboxylate N-succinyltransferase (MNXR5036_i), EC 2.3.1.117
   H2O + (S)-2,3,4,5-tetrahydrodipicolinate(2-) + succinyl-CoA(5-) <=> CoA + L-2-succinylamino-6-oxoheptanedioate(3-)  (intracellular)
   Genes: CMM_1177
   KEGG R04365

8. N-Succinyl-L-2,6-diaminoheptanedioate:2-oxoglutarate amino-transferase (MNXR32377_i), EC 2.6.1.17
   L-2-succinylamino-6-oxoheptanedioate(3-) + L-glutamate <=> N-(3-carboxylatopropionyl)-LL-2,6-diaminopimelate(2-) + 2-oxoglutarate  (intracellular)
   Genes: CMM_1275
   KEGG R04475

9. N-Succinyl-LL-2,6-diaminoheptanedioate amidohydrolase (MNXR4792_i), EC 3.5.1.18
   succinate(2-) + (2S,6S)-2,6-diaminopimelic acid dizwitterion <=> N-(3-carboxylatopropionyl)-LL-2,6-diaminopimelate(2-) + H2O  (intracellular)
   Genes: CMM_1178
   KEGG R02734

10. L-aspartate-4-semialdehyde hydro-lyase [adding pyruvate and cyclizing; (2S,4S)-4-hydroxy-2,3,4,5-tetrahydrodipicolinate-forming] (MNXR61396_i), EC 4.3.3.-, 4.3.3.7
   pyruvate + L-aspartate 4-semialdehyde <=> H(+) + H2O + (4S)-4-hydroxy-2,3,4,5-tetrahydro-(2S)-dipicolinate  (intracellular)
   Genes: CMM_0810 or CMM_2035
   KEGG R10147

11. UDP-N-acetylmuramoyl-L-alanyl-D-glutamyl-meso-2,6-diaminoheptanedioate:D-alanyl-D-alanine ligase(ADP-forming) (MNXR5251_i), EC 6.3.2.10, 6.3.2.15
   H(+) + UDP-N-acetylmuramoyl-L-alanyl-D-glutamyl-6-carboxy-L-lysyl-D-alanyl-D-alanine + ADP + phosphate <=> UDP-N-acetylmuramoyl-L-alanyl-D-gamma-glutamyl-meso-2,6-diaminoheptanedioate(4-) + ATP + D-alanyl-D-alanine  (intracellular)
   Genes: CMM_1863
   KEGG R04617

12. UDP-N-acetylmuramoyl-L-alanyl-D-glutamate:(L)-meso-2,6-diaminoheptanedioate gamma-ligase (ADP-forming) (MNXR5186_i), EC 6.3.2.13
   H(+) + UDP-N-acetylmuramoyl-L-alanyl-D-gamma-glutamyl-meso-2,6-diaminoheptanedioate(4-) + ADP + phosphate <=> ATP + meso-2,6-diaminopimelic acid dizwitterion + UDP-N-acetylmuramoyl-L-alanyl-D-glutamate(4-)  (intracellular)
   Genes: CMM_1864
   KEGG R02788

13. LL-2,6-Diaminoheptanedioate 2-epimerase (MNXR1432_i), EC 5.1.1.7
   (2S,6S)-2,6-diaminopimelic acid dizwitterion <=> meso-2,6-diaminopimelic acid dizwitterion  (intracellular)
   Genes: CMM_2021
   KEGG R02735

14. meso-2,6-diaminoheptanedioate carboxy-lyase (L-lysine-forming) (MNXR1430_i), EC 4.1.1.20
   H(+) + meso-2,6-diaminopimelic acid dizwitterion <=> CO(2) + L-lysinium(1+)  (intracellular)
   Genes: CMM_1152
   KEGG R00451

15. 2-Hydroxybutane-1,2,4-tricarboxylate hydro-lyase (MNXR3441_i), EC 4.2.1.114, 4.2.1.36, 4.2.1.79
   H2O + but-1-ene-1,2,4-tricarboxylate <=> (2R)-homocitrate  (intracellular)
   Genes: CMM_1659
   KEGG R03444